# Metabolic pathways - Pseudonocardia broussonetiae (part 7 of 10)
KEGG pathway pbro01100
Organism: Pseudonocardia broussonetiae (Prokaryotes > Bacteria > Actinomycetota > Pseudonocardia)
Projected from a reference pathway through KEGG orthologs, so not all of it need apply to this organism.

[Further reactions]
2-Oxoglutarate <=> Succinyl-CoA. 2-Oxoglutarate + CoA + NAD+ <=> Succinyl-CoA + CO2 + NADH + H+ (R08549, EC 1.2.1.105). Catalysed by dihydrolipoyl dehydrogenase: lpdA; multifunctional 2-oxoglutarate metabolism enzyme: HOP40_13930.
D-Glutamate <=> D-Glutamine. D-Glutamine + H2O <=> D-Glutamate + Ammonia (R01579, EC 3.5.1.2). Catalysed by phosphoribosylformylglycinamidine synthase subunit PurQ / glutaminase: purQ.
(3S)-Citramalyl-CoA <=> (S)-2-Methylmalate. Succinyl-CoA + (S)-2-Methylmalate <=> Succinate + (3S)-Citramalyl-CoA (R03154, EC 2.8.3.22). Catalysed by itaconate CoA-transferase: HOP40_18950, HOP40_23080.
5'-Methylthioadenosine <=> 5'-S-Methyl-5'-thioinosine. 5'-Methylthioadenosine + H2O <=> 5'-S-Methyl-5'-thioinosine + Ammonia (R09660, EC 3.5.4.31). Catalysed by 5-methylthioadenosine/S-adenosylhomocysteine deaminase: HOP40_09455.
Succinate semialdehyde <=> 2,4-Dihydroxyhept-2-enedioate. Succinate semialdehyde + Pyruvate <=> 2,4-Dihydroxyhept-2-enedioate (R01647, EC 4.1.2.52). Catalysed by 4-hydroxy-2-oxoheptanedioate aldolase: HOP40_22285, HOP40_26260.
2-Hydroxy-2,4-pentadienoate <=> 2-Hydroxy-6-oxonona-2,4-diene-1,9-dioate. 2-Hydroxy-2,4-pentadienoate + Succinate <=> 2-Hydroxy-6-oxonona-2,4-diene-1,9-dioate + H2O (R02603, EC 3.7.1.14). Catalysed by 2-hydroxy-6-oxonona-2,4-dienedioate hydrolase: HOP40_05270, HOP40_17925, HOP40_22520, HOP40_33095, HOP40_33365.
2-Hydroxy-2,4-pentadienoate <=> 2-Hydroxy-6-oxoocta-2,4,7-trienoate. 2-Hydroxy-6-oxoocta-2,4,7-trienoate + H2O <=> 2-Hydroxy-2,4-pentadienoate + Acrylic acid (R05362, EC 3.7.1.9). Catalysed by 2-hydroxymuconate-semialdehyde hydrolase: HOP40_26765.
2-Hydroxy-6-oxoocta-2,4,7-trienoate <=> 3-Vinylcatechol. 3-Vinylcatechol + Oxygen <=> 2-Hydroxy-6-oxoocta-2,4,7-trienoate (R05404, EC 1.13.11.2). Catalysed by catechol 2,3-dioxygenase: HOP40_31725, HOP40_31730; catechol 2,3-dioxygenase: HOP40_17690.
2-Methylpropanoyl-CoA <=> 2-Methylprop-2-enoyl-CoA. 2-Methylpropanoyl-CoA + Acceptor <=> 2-Methylprop-2-enoyl-CoA + Reduced acceptor (R02661, EC 1.3.8.5, 1.3.8.7). Catalysed by acyl-CoA dehydrogenase: HOP40_00210, HOP40_09865, HOP40_10890, HOP40_15940, HOP40_16270, HOP40_21535, HOP40_22615, HOP40_23245, HOP40_24690, HOP40_30975, HOP40_31655, HOP40_32345, HOP40_33220, HOP40_33320; short-chain 2-methylacyl-CoA dehydrogenase: HOP40_08245.
2-Methylprop-2-enoyl-CoA <=> (S)-3-Hydroxyisobutyryl-CoA. 2-Methylprop-2-enoyl-CoA + H2O <=> (S)-3-Hydroxyisobutyryl-CoA (R04224, EC 4.2.1.17). Catalysed by enoyl-CoA hydratase: HOP40_11670, HOP40_14750, HOP40_33235, HOP40_33335; 3-hydroxyacyl-CoA dehydrogenase / enoyl-CoA hydratase / 3-hydroxybutyryl-CoA epimerase: HOP40_04560.
(S)-3-Hydroxyisobutyrate <=> (S)-Methylmalonate semialdehyde. (S)-3-Hydroxyisobutyrate + NAD+ <=> (S)-Methylmalonate semialdehyde + NADH + H+ (R05066, EC 1.1.1.31). Catalysed by 3-hydroxyisobutyrate dehydrogenase: HOP40_04075, HOP40_21260, HOP40_21650.
(S)-Methylmalonate semialdehyde <=> Propanoyl-CoA. (S)-Methylmalonate semialdehyde + CoA + NAD+ <=> Propanoyl-CoA + CO2 + NADH + H+ (R00935, EC 1.2.1.27). Catalysed by malonate-semialdehyde dehydrogenase (acetylating) / methylmalonate-semialdehyde dehydrogenase: HOP40_25465.
(S)-Methylmalonate semialdehyde <=> Methylmalonate. (S)-Methylmalonate semialdehyde + NAD+ + H2O <=> Methylmalonate + NADH + H+ (R03869, EC 1.2.1.3). Catalysed by aldehyde dehydrogenase (NAD+): HOP40_12855, HOP40_15695, HOP40_18120, HOP40_21530, HOP40_27515, HOP40_32730.
2-Methylpropanoyl-CoA <=> [Dihydrolipoyllysine-residue (2-methylpropanoyl)transferase] S-(2-methylpropanoyl)dihydrolipoyllysine. 2-Methylpropanoyl-CoA + Enzyme N6-(dihydrolipoyl)lysine <=> CoA + [Dihydrolipoyllysine-residue (2-methylpropanoyl)transferase] S-(2-methylpropanoyl)dihydrolipoyllysine (R02662, EC 2.3.1.168). Catalysed by 2-oxoisovalerate dehydrogenase E2 component (dihydrolipoyl transacylase): HOP40_09310.
Phenylpyruvate <=> 2-Hydroxyphenylacetate. Phenylpyruvate + Oxygen <=> 2-Hydroxyphenylacetate + CO2 (R01372, EC 1.13.11.27). Catalysed by 4-hydroxyphenylpyruvate dioxygenase: hppD.
2-Phenylacetamide <=> Phenylacetic acid. 2-Phenylacetamide + H2O <=> Phenylacetic acid + Ammonia (R02540, EC 3.5.1.4). Catalysed by amidase: HOP40_01635, HOP40_01960, HOP40_06950, HOP40_15640, HOP40_19695, HOP40_25785, amiE (HOP40_29015).
Phenylacetic acid <=> Phenylacetaldehyde. Phenylacetaldehyde + NAD+ + H2O <=> Phenylacetic acid + NADH + H+ (R02536, EC 1.2.1.39). Catalysed by phenylacetaldehyde dehydrogenase: HOP40_09920.
Benzene-1,2,4-triol <=> 2-Maleylacetate. Benzene-1,2,4-triol + Oxygen <=> 2-Maleylacetate (R03891, EC 1.13.11.37). Catalysed by hydroxyquinol 1,2-dioxygenase: HOP40_28665, HOP40_31480, HOP40_32530.
Benzene-1,2,4-triol <=> 3-Hydroxy-cis,cis-muconate. Benzene-1,2,4-triol + Oxygen <=> 3-Hydroxy-cis,cis-muconate (R04061, EC 1.13.11.37). Catalysed by hydroxyquinol 1,2-dioxygenase: HOP40_28665, HOP40_31480, HOP40_32530.
2,5-Dihydroxybenzoate <=> Maleylpyruvate. 2,5-Dihydroxybenzoate + Oxygen <=> Maleylpyruvate (R02656, EC 1.13.11.4). Catalysed by gentisate 1,2-dioxygenase: HOP40_21875, HOP40_26510, HOP40_29550.
Maleylpyruvate <=> 3-Fumarylpyruvate (R03868, EC 5.2.1.4). Catalysed by maleylpyruvate isomerase: HOP40_06385, HOP40_31610.
3-Fumarylpyruvate <=> Fumarate + Pyruvate. 3-Fumarylpyruvate + H2O <=> Fumarate + Pyruvate (R01085, EC 3.7.1.5). Catalysed by acylpyruvate hydrolase: HOP40_29545, HOP40_31615, HOP40_32630.
L-Phenylalanine <=> 2-Phenylacetamide. L-Phenylalanine + Oxygen <=> 2-Phenylacetamide + CO2 (R00698, EC 1.11.1.21). Catalysed by catalase-peroxidase: katG (HOP40_14180), katG (HOP40_17860).
L-Phenylalanine <=> Phenethylamine. L-Phenylalanine <=> Phenethylamine + CO2 (R00699, EC 4.1.1.28). Catalysed by aromatic-L-amino-acid/L-tryptophan decarboxylase: HOP40_23200.
4-Hydroxyphenylacetaldehyde <=> 4-Hydroxyphenylacetate. 4-Hydroxyphenylacetaldehyde + NAD+ + H2O <=> 4-Hydroxyphenylacetate + NADH + H+ (R02695, EC 1.2.1.39). Catalysed by phenylacetaldehyde dehydrogenase: HOP40_09920.
4-Hydroxyphenylacetate <=> 3,4-Dihydroxyphenylacetate. 4-Hydroxyphenylacetate + Oxygen + NADH + H+ <=> 3,4-Dihydroxyphenylacetate + NAD+ + H2O (R02698, EC 1.14.14.9). Catalysed by anthranilate 3-monooxygenase (FAD) / 4-hydroxyphenylacetate 3-monooxygenase: hpaB (HOP40_33130), hpaB (HOP40_33375).
Mandelonitrile <=> Prunasin. Prunasin + H2O <=> Mandelonitrile + D-Glucose (R02558, EC 3.2.1.21). Catalysed by beta-glucosidase: HOP40_22690; beta-glucosidase: HOP40_24355.
Prunasin <=> Amygdalin. Prunasin + D-Glucose <=> Amygdalin + H2O (R02985, EC 3.2.1.21). Catalysed by beta-glucosidase: HOP40_22690; beta-glucosidase: HOP40_24355.
Quercetin <=> Isoquercitrin. Isoquercitrin + H2O <=> Quercetin + beta-D-Glucose (R13065, EC 3.2.1.21). Catalysed by beta-glucosidase: HOP40_22690; beta-glucosidase: HOP40_24355.
4-Coumaryl alcohol <=> p-Hydroxyphenyl lignin (R04007, EC 1.11.1.21). Catalysed by catalase-peroxidase: katG.
Coniferyl alcohol <=> Guaiacyl lignin (R02596, EC 1.11.1.21). Catalysed by catalase-peroxidase: katG.
Sinapyl alcohol <=> Syringyl lignin (R03919, EC 1.11.1.21). Catalysed by catalase-peroxidase: katG.
Itaconate <=> Itaconyl-CoA. ATP + Itaconate + CoA <=> ADP + Orthophosphate + Itaconyl-CoA (R02404, EC 6.2.1.5). Catalysed by succinyl-CoA synthetase alpha subunit: sucD; succinyl-CoA synthetase beta subunit: sucC.
Itaconate <=> Itaconyl-CoA. Succinyl-CoA + Itaconate <=> Succinate + Itaconyl-CoA (R02407, EC 2.8.3.-). Catalysed by itaconate CoA-transferase: HOP40_18950, HOP40_23080.
2-Deoxy-5-keto-D-gluconic acid 6-phosphate <=> 2-Deoxy-5-keto-D-gluconic acid. 2-Deoxy-5-keto-D-gluconic acid + ATP <=> 2-Deoxy-5-keto-D-gluconic acid 6-phosphate + ADP (R05661, EC 2.7.1.92). Catalysed by 5-dehydro-2-deoxygluconokinase: iolC (HOP40_25445).
D-Fructose 6-phosphate <=> D-Fructose 1,6-bisphosphate. Diphosphate + D-Fructose 6-phosphate <=> Orthophosphate + D-Fructose 1,6-bisphosphate (R00764, EC 2.7.1.90). Catalysed by ATP-dependent phosphofructokinase / diphosphate-dependent phosphofructokinase: HOP40_14020.
D-Ribulose 5-phosphate <=> D-Ribulose. ATP + D-Ribulose <=> ADP + D-Ribulose 5-phosphate (R01526, EC 2.7.1.16). Catalysed by L-ribulokinase: araB (HOP40_22430).
GTP <=> Guanosine 3'-diphosphate 5'-triphosphate. ATP + GTP <=> AMP + Guanosine 3'-diphosphate 5'-triphosphate (R00429, EC 2.7.6.5). Catalysed by GTP diphosphokinase / guanosine-3',5'-bis(diphosphate) 3'-diphosphatase: HOP40_23685.
Guanosine 3'-diphosphate 5'-triphosphate <=> Guanosine 3',5'-bis(diphosphate). Guanosine 3'-diphosphate 5'-triphosphate + H2O <=> Guanosine 3',5'-bis(diphosphate) + Orthophosphate (R03409, EC 3.6.1.11, 3.6.1.40). Catalysed by exopolyphosphatase / guanosine-5'-triphosphate,3'-diphosphate pyrophosphatase: HOP40_03690, HOP40_11170.
Guanosine 3',5'-bis(diphosphate) <=> GDP. Guanosine 3',5'-bis(diphosphate) + H2O <=> GDP + Diphosphate (R00336, EC 3.1.7.2). Catalysed by GTP diphosphokinase / guanosine-3',5'-bis(diphosphate) 3'-diphosphatase: HOP40_23685.
GDP <=> GTP. GTP + Pyruvate <=> GDP + Phosphoenolpyruvate (R00430, EC 2.7.1.40). Catalysed by pyruvate kinase: pyk.
GTP <=> 3',5'-Cyclic GMP. GTP <=> 3',5'-Cyclic GMP + Diphosphate (R00434, EC 4.6.1.1). Catalysed by adenylate cyclase: HOP40_15760, HOP40_24425.
Guanine <=> GMP. GMP + Diphosphate <=> Guanine + 5-Phospho-alpha-D-ribose 1-diphosphate (R01229, EC 2.4.2.8). Catalysed by hypoxanthine phosphoribosyltransferase: hpt (HOP40_08150).
Xanthine <=> Xanthosine 5'-phosphate. Xanthosine 5'-phosphate + Diphosphate <=> Xanthine + 5-Phospho-alpha-D-ribose 1-diphosphate (R02142, EC 2.4.2.8). Catalysed by hypoxanthine phosphoribosyltransferase: hpt.
Xanthosine 5'-phosphate <=> Xanthosine. Xanthosine 5'-phosphate + H2O <=> Xanthosine + Orthophosphate (R02719, EC 3.1.3.5). Catalysed by 5'-nucleotidase: HOP40_19195; 5'/3'-nucleotidase: HOP40_08225, HOP40_26190.
Xanthosine <=> Xanthine. Xanthosine + Orthophosphate <=> Xanthine + alpha-D-Ribose 1-phosphate (R02297, EC 2.4.2.1). Catalysed by purine-nucleoside phosphorylase: HOP40_12905.
dGTP <=> dGMP. dGTP + H2O <=> dGMP + Diphosphate (R01855, EC 3.6.1.-). Catalysed by XTP/dITP diphosphohydrolase: rdgB (HOP40_01745).
dGTP <=> Deoxyguanosine. dGTP + H2O <=> Deoxyguanosine + Triphosphate (R01856, EC 3.1.5.1). Catalysed by dGTPase: HOP40_16785, dgt (HOP40_24440).
Deoxyguanosine <=> dGMP. dGMP + H2O <=> Deoxyguanosine + Orthophosphate (R01968, EC 3.1.3.5). Catalysed by 5'-nucleotidase: HOP40_19195; 5'/3'-nucleotidase: HOP40_08225, HOP40_26190.
Deoxyguanosine <=> Guanine. Deoxyguanosine + Orthophosphate <=> Guanine + 2-Deoxy-D-ribose 1-phosphate (R01969, EC 2.4.2.1). Catalysed by purine-nucleoside phosphorylase: HOP40_12905.
Tetrahydrofolate <=> 10-Formyltetrahydrofolate. 10-Formyltetrahydrofolate + H2O <=> Formate + Tetrahydrofolate (R00944, EC 3.5.1.10). Catalysed by formyltetrahydrofolate deformylase: purU (HOP40_04905), purU (HOP40_21745).
Folinic acid <=> 5,10-Methenyltetrahydrofolate. ATP + Folinic acid + H+ <=> ADP + Orthophosphate + 5,10-Methenyltetrahydrofolate (R02301, EC 6.3.3.2). Catalysed by 5-formyltetrahydrofolate cyclo-ligase: HOP40_03990, HOP40_23015.
Tetrahydrofolate <=> 10-Formyltetrahydrofolate. L-Methionyl-tRNA + 10-Formyltetrahydrofolate <=> Tetrahydrofolate + N-Formylmethionyl-tRNA (R03940, EC 2.1.2.9). Catalysed by methionyl-tRNA formyltransferase: HOP40_19240, HOP40_24060.
Tetrahydrofolate <=> 5,10-Methenyltetrahydrofolate. 5'-Phosphoribosylglycinamide + 5,10-Methenyltetrahydrofolate + H2O <=> 5'-Phosphoribosyl-N-formylglycinamide + Tetrahydrofolate (R04326, EC 2.1.2.2). Catalysed by phosphoribosylglycinamide formyltransferase 1: HOP40_12605.
L-Methionine <=> Methanethiol. O-Acetyl-L-homoserine + Methanethiol <=> L-Methionine + Acetate (R00651, EC 2.5.1.49). Catalysed by O-acetylhomoserine (thiol)-lyase: HOP40_16825, HOP40_30035.
Thiosulfate <=> Sulfite. Thiosulfate + Cyanide ion <=> Sulfite + Thiocyanate (R01931, EC 2.8.1.1). Catalysed by thiosulfate/3-mercaptopyruvate sulfurtransferase: HOP40_00295, HOP40_05585, HOP40_12995, HOP40_31675.
Adenylyl sulfate <=> P1,P4-Bis(5'-adenosyl)tetraphosphate. Adenylyl sulfate + ATP <=> Sulfate + P1,P4-Bis(5'-adenosyl)tetraphosphate (R01618, EC 2.7.7.53). Catalysed by ATP adenylyltransferase: HOP40_23395.
AMP <=> Adenosine. ATP + Adenosine <=> ADP + AMP (R00185, EC 2.7.1.20). Catalysed by adenosine kinase: HOP40_18900, HOP40_21730.
Adenosine <=> Adenine. Adenosine + Orthophosphate <=> Adenine + alpha-D-Ribose 1-phosphate (R01561, EC 2.4.2.1). Catalysed by purine-nucleoside phosphorylase: HOP40_12905; purine-nucleoside/S-methyl-5'-thioadenosine phosphorylase / adenosine deaminase: pgeF.
AMP <=> Adenine. AMP + Diphosphate <=> Adenine + 5-Phospho-alpha-D-ribose 1-diphosphate (R00190, EC 2.4.2.7). Catalysed by adenine phosphoribosyltransferase: HOP40_23680.
P1,P4-Bis(5'-adenosyl)tetraphosphate <=> ADP. ADP + ATP <=> Orthophosphate + P1,P4-Bis(5'-adenosyl)tetraphosphate (R00126, EC 2.7.7.53). Catalysed by ATP adenylyltransferase: HOP40_23395.
ATP <=> 3',5'-Cyclic AMP. ATP <=> 3',5'-Cyclic AMP + Diphosphate (R00089, EC 4.6.1.1). Catalysed by adenylate cyclase: HOP40_15760, HOP40_24425.
3',5'-Cyclic AMP <=> AMP. 3',5'-Cyclic AMP + H2O <=> AMP (R00191, EC 3.1.4.53). Catalysed by 3',5'-cyclic-AMP phosphodiesterase: HOP40_23085.
dATP <=> dADP. dATP + Pyruvate <=> dADP + Phosphoenolpyruvate (R01138, EC 2.7.1.40). Catalysed by pyruvate kinase: pyk.
dADP <=> dAMP. ATP + dAMP <=> ADP + dADP (R01547, EC 2.7.4.3). Catalysed by adenylate kinase: HOP40_12250.
dAMP <=> Deoxyadenosine. dAMP + H2O <=> Deoxyadenosine + Orthophosphate (R02088, EC 3.1.3.5). Catalysed by 5'-nucleotidase: HOP40_19195; 5'/3'-nucleotidase: HOP40_08225, HOP40_26190.
Deoxyadenosine <=> Deoxyinosine. Deoxyadenosine + H2O <=> Deoxyinosine + Ammonia (R02556, EC 3.5.4.4). Catalysed by adenosine deaminase: HOP40_12835.
Deoxyadenosine <=> Adenine. Deoxyadenosine + Orthophosphate <=> Adenine + 2-Deoxy-D-ribose 1-phosphate (R02557, EC 2.4.2.1). Catalysed by purine-nucleoside phosphorylase: HOP40_12905.
Dimethyl sulfone <=> Methanesulfonic acid. Dimethyl sulfone + 2 Reduced FMN + 2 Oxygen <=> Methanesulfonic acid + Formaldehyde + 2 FMN + 2 H2O (R10203, EC 1.14.14.35). Catalysed by dimethylsulfone monooxygenase: sfnG (HOP40_01330).
Methanesulfonic acid <=> Sulfite. Methanesulfonic acid + NADH + H+ + Oxygen <=> Formaldehyde + NAD+ + Sulfite + H2O (R09513, EC 1.14.13.111). Catalysed by toluene monooxygenase system ferredoxin subunit: HOP40_29375; toluene monooxygenase electron transfer component: HOP40_29380.
Methanesulfonic acid <=> Sulfite. Methanesulfonic acid + Reduced FMN + Oxygen <=> FMN + Sulfite + H2O + Formaldehyde (R10206, EC 1.14.14.34, 1.14.14.5). Catalysed by FMN reductase: HOP40_31265, HOP40_32445; alkanesulfonate monooxygenase: HOP40_16530.
Cob(I)yrinate a,c diamide <=> Adenosyl cobyrinate a,c diamide. Cob(I)yrinate a,c diamide + ATP <=> Adenosyl cobyrinate a,c diamide + Triphosphate (R05220, EC 2.5.1.17). Catalysed by cob(I)alamin adenosyltransferase: HOP40_14490; cob(I)alamin adenosyltransferase: cobO.
1-(5'-Phosphoribosyl)-5-amino-4-imidazolecarboxamide <=> 5-Amino-4-imidazolecarboxyamide. 1-(5'-Phosphoribosyl)-5-amino-4-imidazolecarboxamide + Diphosphate <=> 5-Amino-4-imidazolecarboxyamide + 5-Phospho-alpha-D-ribose 1-diphosphate (R04378, EC 2.4.2.7). Catalysed by adenine phosphoribosyltransferase: HOP40_23680.
Hypoxanthine <=> Deoxyinosine. Deoxyinosine + Orthophosphate <=> Hypoxanthine + 2-Deoxy-D-ribose 1-phosphate (R02748, EC 2.4.2.1). Catalysed by purine-nucleoside phosphorylase: HOP40_12905.
IMP <=> Hypoxanthine. IMP + Diphosphate <=> Hypoxanthine + 5-Phospho-alpha-D-ribose 1-diphosphate (R01132, EC 2.4.2.8). Catalysed by hypoxanthine phosphoribosyltransferase: hpt.
IMP <=> GMP. IMP + Ammonia + NADP+ <=> GMP + NADPH + H+ (R01134, EC 1.7.1.7). Catalysed by GMP reductase: HOP40_03485.
Dimethylallyl diphosphate <=> tRNA containing 6-isopentenyladenosine. Dimethylallyl diphosphate + tRNA adenine <=> Diphosphate + tRNA containing 6-isopentenyladenosine (R01122, EC 2.5.1.75). Catalysed by tRNA dimethylallyltransferase: miaA (HOP40_17405).
3-Methyl-2-oxobutanoic acid <=> L-Valine. L-Valine + H2O + NAD+ <=> 3-Methyl-2-oxobutanoic acid + Ammonia + NADH + H+ (R01434, EC 1.4.1.23). Catalysed by valine dehydrogenase (NAD+): HOP40_19665.
3-Methyl-2-oxobutanoic acid <=> [Dihydrolipoyllysine-residue (2-methylpropanoyl)transferase] S-(2-methylpropanoyl)dihydrolipoyllysine. 3-Methyl-2-oxobutanoic acid + Enzyme N6-(lipoyl)lysine <=> [Dihydrolipoyllysine-residue (2-methylpropanoyl)transferase] S-(2-methylpropanoyl)dihydrolipoyllysine + CO2 (R01701, EC 1.2.4.4). Catalysed by 2-oxoisovalerate dehydrogenase E1 component subunit alpha: HOP40_09320; 2-oxoisovalerate dehydrogenase E1 component subunit beta: HOP40_09315.
2-Oxobutanoate <=> 2-(alpha-Hydroxypropyl)thiamine diphosphate. 2-Oxobutanoate + Thiamin diphosphate <=> 2-(alpha-Hydroxypropyl)thiamine diphosphate + CO2 (R10996, EC 1.2.4.4). Catalysed by 2-oxoisovalerate dehydrogenase E1 component subunit alpha: HOP40_09320; 2-oxoisovalerate dehydrogenase E1 component subunit beta: HOP40_09315.
2-(alpha-Hydroxypropyl)thiamine diphosphate <=> Enzyme N6-(S-propyldihydrolipoyl)lysine. 2-(alpha-Hydroxypropyl)thiamine diphosphate + Enzyme N6-(lipoyl)lysine <=> Enzyme N6-(S-propyldihydrolipoyl)lysine + Thiamin diphosphate (R10997, EC 1.2.4.4). Catalysed by 2-oxoisovalerate dehydrogenase E1 component subunit alpha: HOP40_09320; 2-oxoisovalerate dehydrogenase E1 component subunit beta: HOP40_09315.
(S)-3-Methyl-2-oxopentanoic acid <=> [Dihydrolipoyllysine-residue (2-methylpropanoyl)transferase] S-(2-methylbutanoyl)dihydrolipoyllysine. (S)-3-Methyl-2-oxopentanoic acid + Enzyme N6-(lipoyl)lysine <=> [Dihydrolipoyllysine-residue (2-methylpropanoyl)transferase] S-(2-methylbutanoyl)dihydrolipoyllysine + CO2 (R04225, EC 1.2.4.4). Catalysed by 2-oxoisovalerate dehydrogenase E1 component subunit alpha: HOP40_09320; 2-oxoisovalerate dehydrogenase E1 component subunit beta: HOP40_09315.
(S)-2-Methylbutanoyl-CoA <=> [Dihydrolipoyllysine-residue (2-methylpropanoyl)transferase] S-(2-methylbutanoyl)dihydrolipoyllysine. (S)-2-Methylbutanoyl-CoA + Enzyme N6-(dihydrolipoyl)lysine <=> CoA + [Dihydrolipoyllysine-residue (2-methylpropanoyl)transferase] S-(2-methylbutanoyl)dihydrolipoyllysine (R03174, EC 2.3.1.168). Catalysed by 2-oxoisovalerate dehydrogenase E2 component (dihydrolipoyl transacylase): HOP40_09310.
alpha-D-Glucose <=> D-Fructose (R00878, EC 5.3.1.5). Catalysed by xylose isomerase: HOP40_02715.
D-Fructose <=> D-Fructose 6-phosphate. ATP + D-Fructose <=> ADP + D-Fructose 6-phosphate (R00760, EC 2.7.1.4). Catalysed by fructokinase: HOP40_00155.
D-Fructose 1-phosphate <=> Glycerone phosphate. D-Fructose 1-phosphate <=> Glycerone phosphate + D-Glyceraldehyde (R02568, EC 4.1.2.13). Catalysed by fructose-bisphosphate aldolase, class II: fbaA.
D-Fructose 1-phosphate <=> D-Fructose 1,6-bisphosphate. ATP + D-Fructose 1-phosphate <=> ADP + D-Fructose 1,6-bisphosphate (R13203, EC 2.7.1.56). Catalysed by 1-phosphofructokinase: pfkB (HOP40_08310), HOP40_26185.
D-Fructose <=> D-Fructose 1-phosphate. Protein N(pi)-phospho-L-histidine + D-Fructose <=> Protein histidine + D-Fructose 1-phosphate (R03232, EC 2.7.1.202). Catalysed by fructose PTS system EIIA component: HOP40_08315; fructose PTS system EIIBC or EIIC component: HOP40_08320.
alpha-D-Glucose <=> beta-D-Glucose (R01602, EC 5.1.3.3). Catalysed by aldose 1-epimerase: HOP40_08220, HOP40_22390.
beta-D-Glucose <=> beta-D-Glucose 6-phosphate. ATP + beta-D-Glucose <=> ADP + beta-D-Glucose 6-phosphate (R01600, EC 2.7.1.2). Catalysed by glucokinase: HOP40_30535, HOP40_33500.
beta-D-Glucose <=> beta-D-Glucose 6-phosphate. Polyphosphate + beta-D-Glucose <=> Polyphosphate + beta-D-Glucose 6-phosphate (R02187, EC 2.7.1.63). Catalysed by polyphosphate glucokinase: HOP40_19045.
CTP <=> CMP. CTP + H2O <=> CMP + Diphosphate (R00515, EC 3.6.1.-). Catalysed by nucleoside triphosphate pyrophosphatase: maf (HOP40_13010).
CMP <=> Cytidine. CMP + H2O <=> Cytidine + Orthophosphate (R00511, EC 3.1.3.5). Catalysed by 5'-nucleotidase: HOP40_19195; 5'/3'-nucleotidase: HOP40_08225, HOP40_26190.
Cytidine <=> Uridine. Cytidine + H2O <=> Uridine + Ammonia (R01878, EC 3.5.4.5). Catalysed by cytidine deaminase: HOP40_12805.
Uracil <=> Cytosine. Cytosine + H2O <=> Uracil + Ammonia (R00974, EC 3.5.4.1). Catalysed by cytosine/creatinine deaminase: HOP40_12335.
Uracil <=> Pseudouridine 5'-phosphate. Uracil + D-Ribose 5-phosphate <=> Pseudouridine 5'-phosphate + H2O (R01055, EC 4.2.1.70). Catalysed by pseudouridylate synthase: HOP40_28975.
CDP <=> CMP. ATP + CMP <=> ADP + CDP (R00512, EC 2.7.4.25). Catalysed by CMP/dCMP kinase: HOP40_27565.
dCTP <=> dUTP. dCTP + H2O <=> dUTP + Ammonia (R02325, EC 3.5.4.13). Catalysed by dCTP deaminase: HOP40_09130.
dUDP <=> dUMP. ATP + dUMP <=> ADP + dUDP (R02098, EC 2.7.4.9). Catalysed by dTMP kinase: HOP40_08700, HOP40_13695.
(S)-5-Amino-3-oxohexanoic acid <=> L-3-Aminobutyryl-CoA. (S)-5-Amino-3-oxohexanoic acid + Acetyl-CoA <=> L-3-Aminobutyryl-CoA + Acetoacetate (R10564, EC 2.3.1.247). Catalysed by 3-keto-5-aminohexanoate cleavage enzyme: HOP40_21330.
Cadaverine <=> 5-Aminopentanal. Cadaverine + H2O + Oxygen <=> 5-Aminopentanal + Ammonia + Hydrogen peroxide (R06740, EC 1.4.3.21). Catalysed by primary-amine oxidase: HOP40_26995, HOP40_28235, HOP40_28680, HOP40_32225.
L-Serine <=> L-Cysteine. L-Serine + Hydrogen sulfide <=> L-Cysteine + H2O (R00891, EC 4.2.1.22). Catalysed by cystathionine beta-synthase: HOP40_03570, HOP40_08575.
L-Serine <=> 5,10-Methylenetetrahydromethanopterin. L-Serine + 5,6,7,8-Tetrahydromethanopterin <=> 5,10-Methylenetetrahydromethanopterin + Glycine + H2O (R09099, EC 2.1.2.1). Catalysed by glycine hydroxymethyltransferase: HOP40_14430.
D-Glycerate <=> 2-Hydroxy-3-oxopropanoate. D-Glycerate + NAD+ <=> 2-Hydroxy-3-oxopropanoate + NADH + H+ (R01745, EC 1.1.1.60). Catalysed by 2-hydroxy-3-oxopropionate reductase: HOP40_22215.
D-Glycerate <=> 2-Hydroxy-3-oxopropanoate. D-Glycerate + NADP+ <=> 2-Hydroxy-3-oxopropanoate + NADPH + H+ (R01747, EC 1.1.1.60). Catalysed by 2-hydroxy-3-oxopropionate reductase: HOP40_22215.
Chitobiose <=> N-Acetyl-D-glucosamine. Chitobiose + H2O <=> 2 N-Acetyl-D-glucosamine (R00022, EC 3.2.1.52). Catalysed by beta-N-acetylhexosaminidase: HOP40_01475.
Uroporphyrinogen I <=> Coproporphyrinogen I. Uroporphyrinogen I <=> Coproporphyrinogen I + 4 CO2 (R04972, EC 4.1.1.37). Catalysed by uroporphyrinogen decarboxylase: hemE.
Protoporphyrin <=> Magnesium protoporphyrin. ATP + Protoporphyrin + Magnesium cation + H2O <=> ADP + Orthophosphate + Magnesium protoporphyrin + 2 H+ (R03877, EC 6.6.1.1). Catalysed by magnesium chelatase subunit D: HOP40_01885, HOP40_18665; magnesium chelatase subunit I: HOP40_24800.
Heme <=> Heme O. Heme + H2O + trans,trans-Farnesyl diphosphate <=> Heme O + Diphosphate (R07411, EC 2.5.1.141). Catalysed by heme o synthase: HOP40_24250.
Hydroxyproline <=> L-1-Pyrroline-3-hydroxy-5-carboxylate. Hydroxyproline + NAD+ <=> L-1-Pyrroline-3-hydroxy-5-carboxylate + NADH + H+ (R03291, EC 1.5.1.2). Catalysed by pyrroline-5-carboxylate reductase: proC.
Hydroxyproline <=> L-1-Pyrroline-3-hydroxy-5-carboxylate. Hydroxyproline + NADP+ <=> L-1-Pyrroline-3-hydroxy-5-carboxylate + NADPH + H+ (R03293, EC 1.5.1.2). Catalysed by pyrroline-5-carboxylate reductase: proC.
alpha-D-Ribose 1-phosphate <=> D-Ribose 5-phosphate (R01057, EC 5.4.2.2). Catalysed by phosphoglucomutase: HOP40_31975.
UMP <=> UTP. UTP + H2O <=> UMP + Diphosphate (R00662, EC 3.6.1.-). Catalysed by nucleoside triphosphate pyrophosphatase: maf.
UMP <=> Uridine. UMP + H2O <=> Uridine + Orthophosphate (R00963, EC 3.1.3.5). Catalysed by 5'-nucleotidase: HOP40_19195; 5'/3'-nucleotidase: HOP40_08225, HOP40_26190.
UMP <=> Uracil. UMP + Diphosphate <=> Uracil + 5-Phospho-alpha-D-ribose 1-diphosphate (R00966, EC 2.4.2.9). Catalysed by uracil phosphoribosyltransferase: upp (HOP40_12885); pyrimidine operon attenuation protein / uracil phosphoribosyltransferase: pyrR (HOP40_23935).
Thiamin diphosphate <=> Thiamin monophosphate. Thiamin diphosphate + H2O <=> Thiamin monophosphate + Orthophosphate (R00615, EC 3.6.1.-). Catalysed by ribosome biogenesis GTPase / thiamine phosphate phosphatase: rsgA.
Thiamin diphosphate <=> Thiamin triphosphate. Thiamin diphosphate + ADP <=> Thiamin triphosphate + AMP (R11319, EC 2.7.4.3). Catalysed by adenylate kinase: HOP40_12250.
Inositol 1-phosphate <=> myo-Inositol. Inositol 1-phosphate + H2O <=> myo-Inositol + Orthophosphate (R01185, EC 3.1.3.25). Catalysed by myo-inositol-1(or 4)-monophosphatase: HOP40_08265, HOP40_11550, HOP40_28750.
myo-Inositol <=> 2,4,6/3,5-Pentahydroxycyclohexanone. myo-Inositol + NAD+ <=> 2,4,6/3,5-Pentahydroxycyclohexanone + NADH + H+ (R01183, EC 1.1.1.18). Catalysed by myo-inositol 2-dehydrogenase / D-chiro-inositol 1-dehydrogenase: HOP40_25535, HOP40_29260.
2,4,6/3,5-Pentahydroxycyclohexanone <=> 3D-3,5/4-Trihydroxycyclohexane-1,2-dione. 2,4,6/3,5-Pentahydroxycyclohexanone <=> 3D-3,5/4-Trihydroxycyclohexane-1,2-dione + H2O (R02782, EC 4.2.1.44). Catalysed by inosose dehydratase: HOP40_25490.
3D-3,5/4-Trihydroxycyclohexane-1,2-dione <=> 5-Deoxy-D-glucuronate. 3D-3,5/4-Trihydroxycyclohexane-1,2-dione + H2O <=> 5-Deoxy-D-glucuronate (R08603, EC 3.7.1.22). Catalysed by 3D-(3,5/4)-trihydroxycyclohexane-1,2-dione acylhydrolase (decyclizing): iolD (HOP40_25460).
5-Deoxy-D-glucuronate <=> 2-Deoxy-5-keto-D-gluconic acid (R08503, EC 5.3.1.30). Catalysed by 5-deoxy-glucuronate isomerase: iolB (HOP40_25455).
1-Phosphatidyl-D-myo-inositol <=> Phosphatidyl-myo-inositol monomannoside. GDP-D-mannose + 1-Phosphatidyl-D-myo-inositol <=> GDP + Phosphatidyl-myo-inositol monomannoside (R12038, EC 2.4.1.345). Catalysed by phosphatidyl-myo-inositol alpha-mannosyltransferase: HOP40_23410.
Triacylated phosphatidyl-myo-inositol monomannoside <=> Triacylated phosphatidyl-myo-inositol dimannoside. GDP-D-mannose + Triacylated phosphatidyl-myo-inositol monomannoside <=> GDP + Triacylated phosphatidyl-myo-inositol dimannoside (R12041, EC 2.4.1.346). Catalysed by phosphatidyl-myo-inositol dimannoside synthase: HOP40_30570.
Triacylated phosphatidyl-myo-inositol dimannoside <=> Triacylated phosphatidyl-myo-inositol trimannoside. GDP-D-mannose + Triacylated phosphatidyl-myo-inositol dimannoside <=> GDP + Triacylated phosphatidyl-myo-inositol trimannoside (R11994, EC 2.4.1.-). Catalysed by alpha-1,6-mannosyltransferase: HOP40_19525.
Phosphatidyl-myo-inositol monomannoside <=> Phosphatidyl-myo-inositol dimannoside. GDP-D-mannose + Phosphatidyl-myo-inositol monomannoside <=> GDP + Phosphatidyl-myo-inositol dimannoside (R12040, EC 2.4.1.346). Catalysed by phosphatidyl-myo-inositol dimannoside synthase: HOP40_30570.
Menaquinone <=> Menaquinol. Menaquinone + H+ + NADH <=> Menaquinol + NAD+ (R02964, EC 1.6.5.2). Catalysed by NAD(P)H dehydrogenase (quinone): HOP40_08400, HOP40_31510.
4-Hydroxybenzoate <=> 3,4-Dihydroxybenzoate. 4-Hydroxybenzoate + Oxygen + NADPH + H+ <=> 3,4-Dihydroxybenzoate + NADP+ + H2O (R01298, EC 1.14.13.2). Catalysed by p-hydroxybenzoate 3-monooxygenase: HOP40_01510, HOP40_32895.
2-Polyprenyl-6-methoxy-1,4-benzoquinone <=> 2-Polyprenyl-3-methyl-6-methoxy-1,4-benzoquinone. 2-Polyprenyl-6-methoxy-1,4-benzoquinone + S-Adenosyl-L-methionine <=> 2-Polyprenyl-3-methyl-6-methoxy-1,4-benzoquinone + S-Adenosyl-L-homocysteine (R08774). Catalysed by demethylmenaquinone methyltransferase / 2-methoxy-6-polyprenyl-1,4-benzoquinol methylase: HOP40_11565.
Links Ubiquinol and Ubiquinone. 2 Ubiquinol + Oxygen + 4 H+ <=> 2 Ubiquinone + 2 H2O + 4 H+ (R11325, EC 7.1.1.7). Catalysed by cytochrome bd ubiquinol oxidase subunit I: HOP40_25730, HOP40_26795, HOP40_27105; cytochrome bd ubiquinol oxidase subunit II: cydB (HOP40_25735), HOP40_26790.
meso-2,6-Diaminoheptanedioate <=> UDP-N-acetylmuramoyl-L-alanyl-gamma-D-glutamyl-meso-2,6-diaminopimelate. ATP + UDP-N-acetylmuramoyl-L-alanyl-D-glutamate + meso-2,6-Diaminoheptanedioate <=> ADP + Orthophosphate + UDP-N-acetylmuramoyl-L-alanyl-gamma-D-glutamyl-meso-2,6-diaminopimelate (R02788, EC 6.3.2.13). Catalysed by UDP-N-acetylmuramoyl-L-alanyl-D-glutamate--2,6-diaminopimelate ligase: HOP40_30385.
UDP-N-acetylmuramoyl-L-alanyl-gamma-D-glutamyl-meso-2,6-diaminopimelate <=> UDP-N-acetylmuramoyl-L-alanyl-D-glutamyl-6-carboxy-L-lysyl-D-alanyl-D-alanine. ATP + UDP-N-acetylmuramoyl-L-alanyl-gamma-D-glutamyl-meso-2,6-diaminopimelate + D-Alanyl-D-alanine <=> ADP + Orthophosphate + UDP-N-acetylmuramoyl-L-alanyl-D-glutamyl-6-carboxy-L-lysyl-D-alanyl-D-alanine (R04617, EC 6.3.2.10). Catalysed by UDP-N-acetylmuramoyl-tripeptide--D-alanyl-D-alanine ligase: HOP40_30380.
UDP-N-acetylmuramoyl-L-alanyl-D-glutamyl-6-carboxy-L-lysyl-D-alanyl-D-alanine <=> Undecaprenyl-diphospho-N-acetylmuramoyl-L-alanyl-D-glutamyl-meso-2,6-diaminopimeloyl-D-alanyl-D-alanine. UDP-N-acetylmuramoyl-L-alanyl-D-glutamyl-6-carboxy-L-lysyl-D-alanyl-D-alanine + di-trans,poly-cis-Undecaprenyl phosphate <=> UMP + Undecaprenyl-diphospho-N-acetylmuramoyl-L-alanyl-D-glutamyl-meso-2,6-diaminopimeloyl-D-alanyl-D-alanine (R05630, EC 2.7.8.13). Catalysed by phospho-N-acetylmuramoyl-pentapeptide-transferase: HOP40_30375.
